Streptomycin biosynthesis in Ligilactobacillus murinus
Subsystem of 1622.0 (lanl/friendlyNets), a genome-scale metabolic model of Ligilactobacillus murinus. It holds 3 reactions and 3 genes.
The model file names no subsystems; reactions are grouped by the subsystem or pathway that their identifiers have in BiGG, VMH, KEGG or MetaCyc, so a group may be only a fragment of its pathway.

reaction | equation | compartment | EC | gene rule | PMID
dTDPglucose 4,6-hydro-lyase | dTDPglucose => dTDP-4-oxo-6-deoxy-D-glucose + H2O | cytosol | 4.2.1.46 | QIA89377.1 | -
1D-myo-Inositol 3-phosphate phosphohydrolase | Inositol 3-phosphate + H2O => Phosphate + L-Inositol | cytosol | 3.1.3.25 | QIA90030.1 | -
ATP:D-glucose 6-phosphotransferase | ATP + D-Glucose => ADP + H+ + D-glucose-6-phosphate | cytosol | 2.7.1.1, 2.7.1.2 | QIA90111.1 | -

Genes: QIA89377.1, QIA90030.1, QIA90111.1